AGORA2 Staphylococcus aureus M1244: Squalene and cholesterol synthesis
Organism: Staphylococcus aureus M1244
5 reactions and 5 genes.

1. Hydroxymethylglutaryl CoA synthase (HMGCOAS), EC 2.3.3.10
   CoA + H+ + Hydroxymethylglutaryl-CoA ⇌ Acetoacetyl-CoA + Acetyl-CoA + H2O  (cytosol)
   Genes: WWE_RS08830
   MetaNetX MNXR100660

2. Mevalonate Kinase (ATP) Cytosol (MEVK1c)
   ATP + (R)-mevalonate → (R)-5-phosphonatomevalonate(3-) + ADP + H+  (cytosol)
   Genes: WWE_RS11535
   MetaNetX MNXR3507

3. Phosphomevalonate Kinase, Cytosol (PMEVKc)
   (R)-5-phosphonatomevalonate(3-) + ATP → (R)-5-Diphosphomevalonate + ADP  (cytosol)
   Genes: WWE_RS11545
   MetaNetX MNXR69766

4. Diphosphomevalonate Decarboxylase, Cytosol (DPMVDc)
   (R)-5-Diphosphomevalonate + ATP → ADP + CO2 + Isopentenyl diphosphate + phosphate  (cytosol)
   Genes: WWE_RS11540
   MetaNetX MNXR68753

5. Isopentenyl-Diphosphate D-Isomerase (IPDDI), EC 5.3.3.2
   Isopentenyl diphosphate ⇌ Dimethylallyl diphosphate  (cytosol)
   Genes: WWE_RS07850
   Rhea 23287; KEGG R01123; MetaNetX MNXR100796

Genes: WWE_RS11540, WWE_RS08830, WWE_RS07850, WWE_RS11535, WWE_RS11545